Purine synthesis in Bacillus thuringiensis serovar pulsiensis BGSC 4CC1
Subsystem of AGORA2 Bacillus thuringiensis serovar pulsiensis BGSC 4CC1, a genome-scale metabolic model of Bacillus thuringiensis serovar pulsiensis BGSC 4CC1, version 2.01. It holds 11 reactions and 11 genes.

1. adenylsuccinate lyase, EC 4.3.2.2
   N6-(1,2-Dicarboxyethyl)-AMP <-> AMP + Fumarate  (cytosol)
   Genes: BTHUR0012_RS01505

2. adenylosuccinate lyase, EC 4.3.2.2
   (S)-2-[5-Amino-1-(5-phospho-D-ribosyl)imidazole-4-carboxamido]succinate <-> 5-Amino-1-(5-Phospho-D-ribosyl)imidazole-4-carboxamide + Fumarate  (cytosol)
   Genes: BTHUR0012_RS01505

3. Phosphoribosylaminoimidazolecarboxamide Formyltransferase, EC 2.1.2.3
   10-Formyltetrahydrofolate + 5-Amino-1-(5-Phospho-D-ribosyl)imidazole-4-carboxamide <-> 5-Formamido-1-(5-phospho-D-ribosyl)imidazole-4-carboxamide + 5,6,7,8-Tetrahydrofolate  (cytosol)
   Genes: 527028.3.620_12.peg

4. IMP Cyclohydrolase, EC 2.1.2.3, 3.5.4.10
   H2O + IMP <-> 5-Formamido-1-(5-phospho-D-ribosyl)imidazole-4-carboxamide  (cytosol)
   Genes: 527028.3.620_12.peg

5. Glutamine Phosphoribosyldiphosphate Amidotransferase, EC 2.4.2.14
   L-glutamine + H2O + 5-Phospho-alpha-D-ribose 1-diphosphate -> L-glutamate + Diphosphate + 5-Phospho-beta-D-ribosylamine  (cytosol)
   Genes: 527028.3.617.peg

6. phosphoribosylglycinamide synthetase, EC 6.3.4.13
   ATP + Glycine + 5-Phospho-beta-D-ribosylamine -> ADP + N1-(5-Phospho-D-ribosyl)glycinamide + H+ + phosphate  (cytosol)
   Genes: 527028.3.621.peg

7. phosphoribosylglycinamide formyltransferase, irreversible, EC 2.1.2.2
   10-Formyltetrahydrofolate + N1-(5-Phospho-D-ribosyl)glycinamide -> N2-Formyl-N1-(5-phospho-D-ribosyl)glycinamide + H+ + 5,6,7,8-Tetrahydrofolate  (cytosol)
   Genes: 527028.3.619_3.peg

8. Phosphoribosylformylglycinamidine Synthase, EC 6.3.5.3
   ATP + N2-Formyl-N1-(5-phospho-D-ribosyl)glycinamide + L-glutamine + H2O -> ADP + 2-(Formamido)-N1-(5-phospho-D-ribosyl)acetamidine + L-glutamate + H+ + phosphate  (cytosol)
   Genes: 527028.3.614_7.peg or 527028.3.615_6.peg or 527028.3.616_5.peg

9. phosphoribosylaminoimidazole synthase, EC 6.3.3.1
   ATP + 2-(Formamido)-N1-(5-phospho-D-ribosyl)acetamidine -> ADP + 5-amino-1-(5-phospho-D-ribosyl)imidazole + 2 H+ + phosphate  (cytosol)
   Genes: 527028.3.618_8.peg

10. Phosphoribosylaminoimidazole carboxylase, EC 4.1.1.21
   5-amino-1-(5-phospho-D-ribosyl)imidazole + ATP + Bicarbonate -> 5-amino-1-(5-phospho-D-ribosyl)imidazole-4-carboxylate + ADP + H+ + phosphate  (cytosol)
   Genes: 527028.3.611_9.peg

11. phosphoribosylaminoimidazolesuccinocarboxamide synthase, EC 6.3.2.6
   5-amino-1-(5-phospho-D-ribosyl)imidazole-4-carboxylate + L-aspartate + ATP -> (S)-2-[5-Amino-1-(5-phospho-D-ribosyl)imidazole-4-carboxamido]succinate + ADP + H+ + phosphate  (cytosol)
   Genes: 527028.3.613_10.peg

Genes: BTHUR0012_RS01505, 527028.3.620_12.peg, 527028.3.611_9.peg, 527028.3.619_3.peg, 527028.3.617.peg, 527028.3.621.peg, 527028.3.618_8.peg, 527028.3.613_10.peg, 527028.3.614_7.peg, 527028.3.615_6.peg, 527028.3.616_5.peg